A KEGG organism pathway
Organism: Pseudomonas aeruginosa B18 (Prokaryotes > Bacteria > other Gammaproteobacteria > Pseudomonas)
Projected from a reference pathway through KEGG orthologs, so not all of it need apply to this organism.

Genes
  B18_06125: dihydrofolate reductase [K00287; EC 1.5.1.3]
  B18_21090: 5-methyltetrahydrofolate--homocysteine methyltransferase [K00548; EC 2.1.1.13]
  B18_06165: thymidylate synthase [K00560; EC 2.1.1.45]
  B18_08690: glycine hydroxymethyltransferase [K00600; EC 2.1.2.1]
  B18_13005: glycine hydroxymethyltransferase [K00600; EC 2.1.2.1]
  B18_24305: glycine hydroxymethyltransferase [K00600; EC 2.1.2.1]
  B18_09665: 5-formyltetrahydrofolate cyclo-ligase [K01934; EC 6.3.3.2]

The pathway described above: Folate transport and metabolism - Pseudomonas aeruginosa B18
KEGG pathway sech04981
Class: Organismal Systems > Digestive system
